A KEGG organism pathway
Organism: Bacillus cereus ATCC 10987 (Prokaryotes > Bacteria > Bacilli > Bacillus)
Derived from the reference map by orthology, which does not show that the pathway is active here.

Reaction sequence 1
Step 1: D-Fructose 6-phosphate => D-Glucosamine 6-phosphate. L-Glutamine + D-Fructose 6-phosphate <=> L-Glutamate + D-Glucosamine 6-phosphate (R00768, EC 2.6.1.16). Catalysed by glutamine---fructose-6-phosphate transaminase (isomerizing): glmS (BCE_0158).
Step 2: D-Glucosamine 6-phosphate <=> alpha-D-Glucosamine 1-phosphate. alpha-D-Glucosamine 1-phosphate <=> D-Glucosamine 6-phosphate (R02060, EC 5.4.2.10). Catalysed by phosphoglucosamine mutase: glmM (BCE_0157).
Step 3: alpha-D-Glucosamine 1-phosphate => N-Acetyl-alpha-D-glucosamine 1-phosphate. Acetyl-CoA + alpha-D-Glucosamine 1-phosphate <=> CoA + N-Acetyl-alpha-D-glucosamine 1-phosphate (R05332, EC 2.3.1.157). Catalysed by bifunctional UDP-N-acetylglucosamine pyrophosphorylase / glucosamine-1-phosphate N-acetyltransferase: gcaD (BCE_0047).
Step 4: N-Acetyl-alpha-D-glucosamine 1-phosphate => UDP-N-acetyl-alpha-D-glucosamine. UTP + N-Acetyl-alpha-D-glucosamine 1-phosphate <=> Diphosphate + UDP-N-acetyl-alpha-D-glucosamine (R00416, EC 2.7.7.23). Catalysed by bifunctional UDP-N-acetylglucosamine pyrophosphorylase / glucosamine-1-phosphate N-acetyltransferase: gcaD.
Step 5: UDP-N-acetyl-alpha-D-glucosamine => UDP-N-acetyl-3-(1-carboxyvinyl)-D-glucosamine. Phosphoenolpyruvate + UDP-N-acetyl-alpha-D-glucosamine <=> UDP-N-acetyl-3-(1-carboxyvinyl)-D-glucosamine + Orthophosphate (R00660, EC 2.5.1.7). Catalysed by UDP-N-acetylglucosamine 1-carboxyvinyltransferase: murA1 (BCE_5412), murA2 (BCE_5463).
Step 6: UDP-N-acetyl-3-(1-carboxyvinyl)-D-glucosamine => UDP-N-acetylmuramate. UDP-N-acetylmuramate + NAD+ <=> UDP-N-acetyl-3-(1-carboxyvinyl)-D-glucosamine + NADH + H+ (R03191, EC 1.3.1.98). Catalysed by UDP-N-acetylmuramate dehydrogenase: murB (BCE_5212), murB (BCE_3955). Alternatively: UDP-N-acetylmuramate + NADP+ <=> UDP-N-acetyl-3-(1-carboxyvinyl)-D-glucosamine + NADPH + H+ (R03192, EC 1.3.1.98). Catalysed by UDP-N-acetylmuramate dehydrogenase: murB.

Reaction sequence 2
Step 1: alpha-D-Glucose => alpha-D-Glucose 6-phosphate. ATP + alpha-D-Glucose <=> ADP + alpha-D-Glucose 6-phosphate (R01786, EC 2.7.1.2). Catalysed by glucokinase: BCE_1908, glcK (BCE_4343).
Step 2: alpha-D-Glucose 6-phosphate <=> D-Glucose 1-phosphate. D-Glucose 1-phosphate <=> alpha-D-Glucose 6-phosphate (R00959, EC 5.4.2.2). Catalysed by phosphoglucomutase: BCE_5058.
Step 3: D-Glucose 1-phosphate <=> UDP-glucose. UTP + D-Glucose 1-phosphate <=> Diphosphate + UDP-glucose (R00289, EC 2.7.7.9). Catalysed by UTP--glucose-1-phosphate uridylyltransferase: gtaB (BCE_5057), galU (BCE_5396).

Reaction sequence 3
Step 1: UDP-glucose => UDP-glucuronate. UDP-glucose + H2O + 2 NAD+ <=> UDP-glucuronate + 2 NADH + 2 H+ (R00286, EC 1.1.1.22). Catalysed by UDPglucose 6-dehydrogenase: ugd (BCE_5308), ugd (BCE_5385).
Step 2: UDP-glucuronate <=> UDP-D-galacturonate (R01385, EC 5.1.3.6). Catalysed by UDP-glucuronate 4-epimerase: BCE_5384.

Reaction sequence 4 (genes listed for only part of it)
Step 1: D-Mannose => D-Mannose 6-phosphate. Reaction R01326. No gene is listed for this step.
Step 2: D-Mannose 6-phosphate <=> D-Mannose 1-phosphate (R01818, EC 5.4.2.8). Catalysed by mannose-1-phosphate guanylyltransferase / phosphomannomutase: BCE_4347.
Step 3: D-Mannose 1-phosphate <=> GDP-mannose. GTP + D-Mannose 1-phosphate <=> Diphosphate + GDP-mannose (R00885, EC 2.7.7.13). Catalysed by mannose-1-phosphate guanylyltransferase / phosphomannomutase: BCE_4347.

Further reactions
- 1,6-Anhydro-N-acetyl-beta-muramate => N-Acetylmuramic acid 6-phosphate. ATP + 1,6-Anhydro-N-acetyl-beta-muramate + H2O <=> ADP + N-Acetylmuramic acid 6-phosphate (R12755, EC 2.7.1.170). Catalysed by anhydro-N-acetylmuramic acid kinase: BCE_2498.
- UDP-glucuronate => UDP-D-xylose. UDP-glucuronate <=> UDP-D-xylose + CO2 (R01384, EC 4.1.1.35). Catalysed by UDP-glucuronate decarboxylase: BCE_3398.
- UDP-glucose <=> UDP-alpha-D-galactose (R00291, EC 5.1.3.2). Catalysed by UDP-glucose 4-epimerase: BCE_0303, galE (BCE_5588), galE (BCE_5380), galE (BCE_5381).
- D-Glucosamine 6-phosphate => D-Fructose 6-phosphate. D-Glucosamine 6-phosphate + H2O <=> D-Fructose 6-phosphate + Ammonia (R00765, EC 3.5.99.6). Catalysed by glucosamine-6-phosphate deaminase: nagB (BCE_4121).
- UDP-N-acetyl-alpha-D-glucosamine <=> UDP-N-acetyl-D-mannosamine (R00420, EC 5.1.3.14). Catalysed by UDP-N-acetylglucosamine 2-epimerase (non-hydrolysing): BCE_5307.
- Chitin => N-Acetyl-D-glucosamine. Chitin + H2O <=> N-Acetyl-D-glucosamine + Chitin (R01206, EC 3.2.1.14). Catalysed by chitinase: BCE_0497, chi36 (BCE_3753).
- N-Acetyl-D-glucosamine 6-phosphate => D-Glucosamine 6-phosphate. N-Acetyl-D-glucosamine 6-phosphate + H2O <=> D-Glucosamine 6-phosphate + Acetate (R02059, EC 3.5.1.25). Catalysed by N-acetylglucosamine-6-phosphate deacetylase: nagA (BCE_1905), nagA (BCE_4122).
- N-Acetyl-D-glucosamine => N-Acetyl-D-glucosamine 6-phosphate. Protein N(pi)-phospho-L-histidine + N-Acetyl-D-glucosamine <=> Protein histidine + N-Acetyl-D-glucosamine 6-phosphate (R05199, EC 2.7.1.193). Catalysed by sugar PTS system EIIA component: BCE_5445; N-acetylglucosamine PTS system EIICBA or EIICB component: BCE_0554.
- Chitin => Chitobiose. Chitin + H2O <=> Chitobiose + Chitin (R02334, EC 3.2.1.14). Catalysed by chitinase: BCE_0497, chi36.
- N-Acetylmuramic acid 6-phosphate <=> N-Acetyl-D-glucosamine 6-phosphate. (R)-Lactate + N-Acetyl-D-glucosamine 6-phosphate <=> N-Acetylmuramic acid 6-phosphate + H2O (R08555, EC 4.2.1.126). Catalysed by N-acetylmuramic acid 6-phosphate etherase: BCE_0913.
- N-Acetylmuramate => N-Acetylmuramic acid 6-phosphate. N-Acetylmuramate + Protein N(pi)-phospho-L-histidine <=> N-Acetylmuramic acid 6-phosphate + Protein histidine (R08559, EC 2.7.1.192). Catalysed by sugar PTS system EIIA component: BCE_5445.
- alpha-D-Glucose 6-phosphate <=> beta-D-Fructose 6-phosphate (R02740, EC 5.3.1.9). Catalysed by glucose-6-phosphate isomerase: pgi (BCE_5037).
- alpha-D-Glucose 6-phosphate <=> D-Fructose 6-phosphate (R13199, EC 5.3.1.9). Catalysed by glucose-6-phosphate isomerase: pgi.
- D-Glucose 1-phosphate <=> ADP-glucose. ATP + D-Glucose 1-phosphate <=> Diphosphate + ADP-glucose (R00948, EC 2.7.7.27). Catalysed by glucose-1-phosphate adenylyltransferase: glgD (BCE_5026), glgC (BCE_5027).
- D-Glucose 1-phosphate <=> CDP-glucose. CTP + D-Glucose 1-phosphate <=> Diphosphate + CDP-glucose (R00956, EC 2.7.7.33). Catalysed by glucose-1-phosphate cytidylyltransferase: BCE_3395.
- D-Glucose => alpha-D-Glucose 6-phosphate. Protein N(pi)-phospho-L-histidine + D-Glucose <=> Protein histidine + alpha-D-Glucose 6-phosphate (R02738, EC 2.7.1.199). Catalysed by sugar PTS system EIIA component: BCE_5445; glucose PTS system EIICBA or EIICB component: ptsG (BCE_4117).

Other genes on the map
- BCE_0560: UDP-glucose/GDP-mannose dehydrogenase family [K13015; EC 1.1.1.136]
- BCE_0561: NAD-dependent epimerase/dehydratase family protein [K27853; EC 4.1.1.128]
- BCE_3396: dTDP-glucose 4,6-dehydratase, putative [K01709; EC 4.2.1.45]

Name of this pathway: Amino sugar and nucleotide sugar metabolism - Bacillus cereus ATCC 10987
KEGG pathway bca00520
Class: Metabolism > Glycan biosynthesis and metabolism

Modules complete in this genome
- UDP-Glc biosynthesis, Glc => UDP-Glc (M00549)
- UDP-GlcNAc biosynthesis, prokaryotes, Fru-6P => UDP-GlcNAc (M00909)
- UDP-MurNAc biosynthesis, Fru-6P => UDP-MurNAc (M00995)
- UDP-GlcA/GalA biosynthesis, UDP-Glc => UDP-GlcA => UDP-GalA (M00999)
